One subsystem of E. coli iJR904 (bioasp/meneco-pp), a genome-scale metabolic model of an organism or community that the file does not name: 99 reactions.
The model file names no subsystems; reactions are grouped by the subsystem or pathway that their identifiers have in BiGG, VMH, KEGG or MetaCyc, so a group may be only a fragment of its pathway.

1. 3-hydroxyacyl-[acyl-carrier-protein] dehydratase (n-C12:0), EC 2.3.1.-, 2.3.1.85, 2.3.1.86
   (R)-3-Hydroxydodecanoyl-[acyl-carrier protein] -> Trans-Dodec-2-enoyl-[acyl-carrier protein] + H2O  (cytosol)

2. Enoyl-[acyl-carrier-protein] reductase (NADH) (n-C12:0), EC 2.3.1.-
   H+ + Nicotinamide adenine dinucleotide - reduced + Trans-Dodec-2-enoyl-[acyl-carrier protein] -> Dodecanoyl-ACP (n-C12:0ACP) + Nicotinamide adenine dinucleotide  (cytosol)

3. 3-oxoacyl-[acyl-carrier-protein] synthase (n-C14:0), EC 2.3.1.86
   Dodecanoyl-ACP (n-C12:0ACP) + H+ + Malonyl-[acyl-carrier protein] -> CO2 + ACP + 3-Oxotetradecanoyl-[acyl-carrier protein]  (cytosol)

4. 3-oxoacyl-[acyl-carrier-protein] reductase (n-C14:0), EC 1.1.1.100, 2.3.1.-, 2.3.1.85
   3-Oxotetradecanoyl-[acyl-carrier protein] + H+ + Nicotinamide adenine dinucleotide phosphate - reduced <-> (R)-3-Hydroxytetradecanoyl-[acyl-carrier protein] + Nicotinamide adenine dinucleotide phosphate  (cytosol)

5. 3-hydroxyacyl-[acyl-carrier-protein] dehydratase (n-C14:0), EC 2.3.1.-, 2.3.1.85, 2.3.1.86
   (R)-3-Hydroxytetradecanoyl-[acyl-carrier protein] -> Trans-Tetradec-2-enoyl-[acyl-carrier protein] + H2O  (cytosol)

6. Enoyl-[acyl-carrier-protein] reductase (NADH) (n-C14:0), EC 2.3.1.-
   H+ + Nicotinamide adenine dinucleotide - reduced + Trans-Tetradec-2-enoyl-[acyl-carrier protein] -> Nicotinamide adenine dinucleotide + Myristoyl-ACP (n-C14:0ACP)  (cytosol)

7. 3-oxoacyl-[acyl-carrier-protein] synthase (n-C16:0), EC 2.3.1.86
   H+ + Malonyl-[acyl-carrier protein] + Myristoyl-ACP (n-C14:0ACP) -> CO2 + ACP + 3-Oxohexadecanoyl-[acyl-carrier protein]  (cytosol)

8. 3-oxoacyl-[acyl-carrier-protein] reductase (n-C16:0), EC 1.1.1.100, 2.3.1.-, 2.3.1.85
   3-Oxohexadecanoyl-[acyl-carrier protein] + H+ + Nicotinamide adenine dinucleotide phosphate - reduced <-> R-3-hydroxypalmitoyl-[acyl-carrier protein] + Nicotinamide adenine dinucleotide phosphate  (cytosol)

9. 3-hydroxyacyl-[acyl-carrier-protein] dehydratase (n-C16:0), EC 2.3.1.-, 2.3.1.85, 2.3.1.86
   R-3-hydroxypalmitoyl-[acyl-carrier protein] -> H2O + Trans-Hexadec-2-enoyl-[acyl-carrier protein]  (cytosol)

10. Enoyl-[acyl-carrier-protein] reductase (NADPH) (n-C16:0), EC 1.3.1.10
   H+ + Nicotinamide adenine dinucleotide phosphate - reduced + Trans-Hexadec-2-enoyl-[acyl-carrier protein] -> Nicotinamide adenine dinucleotide phosphate + Palmitoyl-ACP (n-C16:0ACP)  (cytosol)

11. 3-oxoacyl-[acyl-carrier-protein] synthase (n-C18:0), EC 2.3.1.41
   H+ + Malonyl-[acyl-carrier protein] + Palmitoyl-ACP (n-C16:0ACP) -> CO2 + 3-Oxooctadecanoyl-[acyl-carrier protein] + ACP  (cytosol)

12. 3-oxoacyl-[acyl-carrier-protein] reductase (n-C18:0), EC 1.1.1.100
   3-Oxooctadecanoyl-[acyl-carrier protein] + H+ + Nicotinamide adenine dinucleotide phosphate - reduced <-> (R)-3-Hydroxyoctadecanoyl-[acyl-carrier protein] + Nicotinamide adenine dinucleotide phosphate  (cytosol)

13. Acyl-[acyl-carrier-protein] synthetase (n-C14:0), EC 6.2.1.20
   ACP + ATP C10H12N5O13P3 + Tetradecanoate (n-C14:0) -> Diphosphate + Myristoyl-ACP (n-C14:0ACP) + AMP C10H12N5O7P  (cytosol)

14. Fatty-acyl-ACP hydrolase, EC 3.1.2.14
   H2O + Myristoyl-ACP (n-C14:0ACP) -> H+ + Tetradecanoate (n-C14:0) + ACP  (cytosol)

15. Acyl-[acyl-carrier-protein] synthetase  (n-C14:1), EC 6.2.1.20
   ACP + ATP C10H12N5O13P3 + Tetradecenoate (n-C14:1) -> Cis-tetradec-7-enoyl-[acyl-carrier protein] (n-C14:1) + Diphosphate + AMP C10H12N5O7P  (cytosol)

16. 3-oxoacyl-[acyl-carrier-protein] synthase (n-C16:1), EC 2.3.1.41
   H+ + Malonyl-[acyl-carrier protein] + Cis-tetradec-7-enoyl-[acyl-carrier protein] (n-C14:1) -> CO2 + 3-oxo-cis-palm-9-eoyl-[acyl-carrier protein] + ACP  (cytosol)

17. 3-oxoacyl-[acyl-carrier-protein] reductase (n-C16:1), EC 1.1.1.100
   3-oxo-cis-palm-9-eoyl-[acyl-carrier protein] + H+ + Nicotinamide adenine dinucleotide phosphate - reduced -> Nicotinamide adenine dinucleotide phosphate + (R)-3-hydroxy-cis-palm-9-eoyl-[acyl-carrier protein]  (cytosol)

18. 3-hydroxyacyl-[acyl-carrier-protein] dehydratase (n-C16:1), EC 4.2.1.61
   (R)-3-hydroxy-cis-palm-9-eoyl-[acyl-carrier protein] -> H2O + Trans-3-cis-9-palmitoleoyl-[acyl-carrier protein]  (cytosol)

19. Enoyl-[acyl-carrier-protein] reductase (NADH) (n-C16:1), EC 1.3.1.9
   H+ + Nicotinamide adenine dinucleotide - reduced + Trans-3-cis-9-palmitoleoyl-[acyl-carrier protein] -> Cis-hexadec-9-enoyl-[acyl-carrier protein] (n-C16:1) + Nicotinamide adenine dinucleotide  (cytosol)

20. 3-oxoacyl-[acyl-carrier-protein] synthase (n-C18:1), EC 2.3.1.179
   H+ + Cis-hexadec-9-enoyl-[acyl-carrier protein] (n-C16:1) + Malonyl-[acyl-carrier protein] -> CO2 + 3-oxo-cis-vacc-11-enoyl-[acyl-carrier protein] + ACP  (cytosol)

21. 3-oxoacyl-[acyl-carrier-protein] reductase (n-C18:1), EC 1.1.1.100
   3-oxo-cis-vacc-11-enoyl-[acyl-carrier protein] + H+ + Nicotinamide adenine dinucleotide phosphate - reduced -> Nicotinamide adenine dinucleotide phosphate + (R)-3-hydroxy-cis-vacc-11-enoyl-[acyl-carrier protein]  (cytosol)

22. 3-hydroxyacyl-[acyl-carrier-protein] dehydratase (n-C18:1), EC 4.2.1.61
   (R)-3-hydroxy-cis-vacc-11-enoyl-[acyl-carrier protein] -> H2O + Trans-3-cis-11-vacceoyl-[acyl-carrier protein]  (cytosol)

23. Enoyl-[acyl-carrier-protein] reductase (NADH) (n-C18:1), EC 1.3.1.9
   H+ + Nicotinamide adenine dinucleotide - reduced + Trans-3-cis-11-vacceoyl-[acyl-carrier protein] -> Cis-octadec-11-enoyl-[acyl-carrier protein] (n-C18:1) + Nicotinamide adenine dinucleotide  (cytosol)

24. Enoyl-[acyl-carrier-protein] reductase (NADPH) (n-C18:1), EC 1.3.1.10
   H+ + Nicotinamide adenine dinucleotide phosphate - reduced + Trans-3-cis-11-vacceoyl-[acyl-carrier protein] -> Cis-octadec-11-enoyl-[acyl-carrier protein] (n-C18:1) + Nicotinamide adenine dinucleotide phosphate  (cytosol)

25. Acyl-[acyl-carrier-protein] synthetase  (n-C16:1)
   ACP + ATP C10H12N5O13P3 + Hexadecenoate (n-C16:1) -> Cis-hexadec-9-enoyl-[acyl-carrier protein] (n-C16:1) + Diphosphate + AMP C10H12N5O7P  (cytosol)

26. Fatty-acyl-ACP hydrolase, EC 3.1.2.14
   H2O + Cis-hexadec-9-enoyl-[acyl-carrier protein] (n-C16:1) -> H+ + Hexadecenoate (n-C16:1) + ACP  (cytosol)

27. Acyl-[acyl-carrier-protein] synthetase  (n-C18:1)
   ACP + ATP C10H12N5O13P3 + Octadecenoate (n-C18:1) -> Cis-octadec-11-enoyl-[acyl-carrier protein] (n-C18:1) + Diphosphate + AMP C10H12N5O7P  (cytosol)

28. Acyl-[acyl-carrier-protein] synthetase  (n-C18:0), EC 6.2.1.20
   ACP + ATP C10H12N5O13P3 + Octadecanoate (n-C18:0) -> Diphosphate + AMP C10H12N5O7P + Octadecanoyl-ACP (n-C18:0ACP)  (cytosol)

29. Acyl-[acyl-carrier-protein] synthetase  (n-C10:0), EC 6.2.1.20
   ACP + ATP C10H12N5O13P3 + Decanoate (n-C10:0) -> Decanoyl-ACP (n-C10:0ACP) + Diphosphate + AMP C10H12N5O7P  (cytosol)

30. 3-oxoacyl-[acyl-carrier-protein] synthase (n-C12:0), EC 2.3.1.86
   Decanoyl-ACP (n-C10:0ACP) + H+ + Malonyl-[acyl-carrier protein] -> CO2 + ACP + 3-Oxododecanoyl-[acyl-carrier protein]  (cytosol)

31. Acyl-[acyl-carrier-protein] synthetase  (n-C8:0), EC 6.2.1.
   ACP + ATP C10H12N5O13P3 + Octanoate (n-C8:0) -> Octanoyl-ACP (n-C8:0ACP) + Diphosphate + AMP C10H12N5O7P  (cytosol)

32. Fatty-acyl-ACP hydrolase, EC 3.1.2.21
   H2O + Octanoyl-ACP (n-C8:0ACP) -> H+ + ACP + Octanoate (n-C8:0)  (cytosol)

33. Enoyl-[acyl-carrier-protein] reductase (NADPH) (n-C16:1), EC 1.3.1.10
   H+ + Nicotinamide adenine dinucleotide phosphate - reduced + Trans-3-cis-9-palmitoleoyl-[acyl-carrier protein] -> Nicotinamide adenine dinucleotide phosphate + Cis-hexadec-9-enoyl-[acyl-carrier protein] (n-C16:1)  (cytosol)

34. Fatty-acyl-ACP hydrolase, EC 3.1.2.14
   H2O + Cis-tetradec-7-enoyl-[acyl-carrier protein] (n-C14:1) -> H+ + ACP + Tetradecenoate (n-C14:1)  (cytosol)

35. Enoyl-[acyl-carrier-protein] reductase (NADPH) (n-C14:0), EC 2.3.1.86
   H+ + Nicotinamide adenine dinucleotide phosphate - reduced + Trans-Tetradec-2-enoyl-[acyl-carrier protein] -> Nicotinamide adenine dinucleotide phosphate + Myristoyl-ACP (n-C14:0ACP)  (cytosol)

36. Fatty-acyl-ACP hydrolase, EC 3.1.2.21
   Dodecanoyl-ACP (n-C12:0ACP) + H2O -> Dodecanoate (n-C12:0) + H+ + ACP  (cytosol)

37. Enoyl-[acyl-carrier-protein] reductase (NADPH) (n-C12:0), EC 2.3.1.86
   H+ + Nicotinamide adenine dinucleotide phosphate - reduced + Trans-Dodec-2-enoyl-[acyl-carrier protein] -> Nicotinamide adenine dinucleotide phosphate + Dodecanoyl-ACP (n-C12:0ACP)  (cytosol)

38. 3-oxoacyl-[acyl-carrier-protein] reductase (n-C10:0), EC 1.1.1.100, 2.3.1.-, 2.3.1.85
   3-Oxodecanoyl-[acyl-carrier protein] + H+ + Nicotinamide adenine dinucleotide phosphate - reduced <-> Nicotinamide adenine dinucleotide phosphate + (R)-3-Hydroxydecanoyl-[acyl-carrier protein]  (cytosol)

39. 3-oxoacyl-[acyl-carrier-protein] reductase (n-C4:0), EC 1.1.1.100
   Acetoacetyl-ACP + H+ + Nicotinamide adenine dinucleotide phosphate - reduced <-> Nicotinamide adenine dinucleotide phosphate + (3R)-3-Hydroxyacyl-[acyl-carrier protein]  (cytosol)

40. 3-oxoacyl-[acyl-carrier-protein] reductase (n-C8:0), EC 1.1.1.100, 2.3.1.-, 2.3.1.85
   3-Oxooctanoyl-[acyl-carrier protein] + H+ + Nicotinamide adenine dinucleotide phosphate - reduced <-> Nicotinamide adenine dinucleotide phosphate + (R)-3-Hydroxyoctanoyl-[acyl-carrier protein]  (cytosol)

41. 3-oxoacyl-[acyl-carrier-protein] synthase (n-C12:1), EC 2.3.1.41
   Cis-dec-3-enoyl-[acyl-carrier protein] (n-C10:1) + H+ + Malonyl-[acyl-carrier protein] -> CO2 + ACP + 3-oxo-cis-dodec-5-enoyl-[acyl-carrier protein]  (cytosol)

42. 3-oxoacyl-[acyl-carrier-protein] reductase (n-C12:1), EC 1.1.1.100
   3-oxo-cis-dodec-5-enoyl-[acyl-carrier protein] + H+ + Nicotinamide adenine dinucleotide phosphate - reduced -> Nicotinamide adenine dinucleotide phosphate + (R)-3-hydroxy-cis-dodec-5-enoyl-[acyl-carrier protein]  (cytosol)

43. 3-hydroxyacyl-[acyl-carrier-protein] dehydratase (n-C12:1), EC 4.2.1.61
   (R)-3-hydroxy-cis-dodec-5-enoyl-[acyl-carrier protein] -> Trans-3-cis-5-dodecenoyl-[acyl-carrier protein] + H2O  (cytosol)

44. 3-oxoacyl-[acyl-carrier-protein] synthase (n-C14:1), EC 2.3.1.41
   Cis-dodec-5-enoyl-[acyl-carrier protein] (n-C12:1) + H+ + Malonyl-[acyl-carrier protein] -> CO2 + 3-oxo-cis-myristol-7-eoyl-[acyl-carrier protein] + ACP  (cytosol)

45. 3-oxoacyl-[acyl-carrier-protein] reductase (n-C14:1), EC 1.1.1.100
   3-oxo-cis-myristol-7-eoyl-[acyl-carrier protein] + H+ + Nicotinamide adenine dinucleotide phosphate - reduced -> Nicotinamide adenine dinucleotide phosphate + (R)-3-hydroxy-cis-myristol-7-eoyl-[acyl-carrier protein]  (cytosol)

46. 3-hydroxyacyl-[acyl-carrier-protein] dehydratase (n-C14:1), EC 4.2.1.61
   (R)-3-hydroxy-cis-myristol-7-eoyl-[acyl-carrier protein] -> H2O + Trans-3-cis-7-myristoleoyl-[acyl-carrier protein]  (cytosol)

47. Enoyl-[acyl-carrier-protein] reductase (NADPH) (n-C14:1), EC 1.3.1.10
   H+ + Nicotinamide adenine dinucleotide phosphate - reduced + Trans-3-cis-7-myristoleoyl-[acyl-carrier protein] -> Nicotinamide adenine dinucleotide phosphate + Cis-tetradec-7-enoyl-[acyl-carrier protein] (n-C14:1)  (cytosol)

48. UDP-N-acetylglucosamine:undecaprenylphosphate N-acetylglucosamine -1-phosphate transferase
   UDP-N-acetyl-D-glucosamine + Undecaprenyl phosphate -> Undecaprenyl diphospho N-acetyl-glucosamine + UMP C9H11N2O9P  (cytosol)

49. UDP-N-acetyl-D-mannosaminuronic acid transferase, EC 2.4.1.180
   UDP-N-acetyl-D-mannosaminouronate + Undecaprenyl diphospho N-acetyl-glucosamine -> H+ + Undecaprenyl-diphospho-N-acetylglucosamine-N-acetylmannosaminuronate + UDP C9H11N2O12P2  (cytosol)

50. DTDP-N-4-acetamido-4,6-dideoxy-D-galactose transferase, EC 2.4.1.325
   DTDP-4-acetamido-4,6-dideoxy-D-galactose + Undecaprenyl-diphospho-N-acetylglucosamine-N-acetylmannosaminuronate -> H+ + DTDP C10H13N2O11P2 + Undecaprenyl-diphospho N-acetylglucosamine-N-acetylmannosaminuronate-N-acetamido-4,6-dideoxy-D-galactose  (cytosol)

51. D-alanine-D-alanine ligase (reversible), EC 6.3.2.4
   2 ala-D + ATP C10H12N5O13P3 <-> ADP C10H12N5O10P2 + H+ + D-Alanyl-D-alanine + Phosphate  (cytosol)

52. UDP-N-acetylmuramoyl-L-alanyl-D-glutamyl-meso-2,6-diaminopimeloyl-D-alanyl-D-alanine synthetase, EC 6.3.2.10
   D-Alanyl-D-alanine + ATP C10H12N5O13P3 + UDP-N-acetylmuramoyl-L-alanyl-D-gamma-glutamyl-meso-2,6-diaminopimelate -> ADP C10H12N5O10P2 + H+ + Phosphate + UDP-N-acetylmuramoyl-L-alanyl-D-glutamyl-meso-2,6-diaminopimeloyl-D-alanyl-D-alanine  (cytosol)

53. Phospho-N-acetylmuramoyl-pentapeptide-transferase (meso-2,6-diaminopimelate), EC 2.7.8.13
   Undecaprenyl phosphate + UDP-N-acetylmuramoyl-L-alanyl-D-glutamyl-meso-2,6-diaminopimeloyl-D-alanyl-D-alanine -> Undecaprenyl-diphospho-N-acetylmuramoyl-L-alanyl-D-glutamyl-meso-2,6-diaminopimeloyl-D-alanyl-D-alanine + UMP C9H11N2O9P  (cytosol)

54. Enoyl-[acyl-carrier-protein] reductase (NADH) (n-C18:0), EC 1.3.1.9
   H+ + Nicotinamide adenine dinucleotide - reduced + Trans-octadec-2-enoyl-[acyl-carrier protein] -> Nicotinamide adenine dinucleotide + Octadecanoyl-ACP (n-C18:0ACP)  (cytosol)

55. Enoyl-[acyl-carrier-protein] reductase (NADPH) (n-C18:0), EC 1.3.1.10
   H+ + Nicotinamide adenine dinucleotide phosphate - reduced + Trans-octadec-2-enoyl-[acyl-carrier protein] -> Nicotinamide adenine dinucleotide phosphate + Octadecanoyl-ACP (n-C18:0ACP)  (cytosol)

56. Enoyl-[acyl-carrier-protein] reductase (NADH) (n-C4:0), EC 2.3.1.-
   But-2-enoyl-[acyl-carrier protein] + H+ + Nicotinamide adenine dinucleotide - reduced -> Butyryl-ACP (n-C4:0ACP) + Nicotinamide adenine dinucleotide  (cytosol)

57. 3-oxoacyl-[acyl-carrier-protein] synthase (n-C6:0), EC 2.3.1.86
   Butyryl-ACP (n-C4:0ACP) + H+ + Malonyl-[acyl-carrier protein] -> CO2 + ACP + 3-Oxohexanoyl-[acyl-carrier protein]  (cytosol)

58. 3-oxoacyl-[acyl-carrier-protein] reductase (n-C6:0), EC 1.1.1.100, 2.3.1.-, 2.3.1.85
   3-Oxohexanoyl-[acyl-carrier protein] + H+ + Nicotinamide adenine dinucleotide phosphate - reduced <-> Nicotinamide adenine dinucleotide phosphate + (R)-3-Hydroxyhexanoyl-[acyl-carrier protein]  (cytosol)

59. 3-hydroxyacyl-[acyl-carrier-protein] dehydratase (n-C6:0), EC 2.3.1.-, 2.3.1.85, 2.3.1.86
   (R)-3-Hydroxyhexanoyl-[acyl-carrier protein] -> Trans-Hex-2-enoyl-[acyl-carrier protein] + H2O  (cytosol)

60. Enoyl-[acyl-carrier-protein] reductase (NADH) (n-C6:0), EC 2.3.1.-
   H+ + Nicotinamide adenine dinucleotide - reduced + Trans-Hex-2-enoyl-[acyl-carrier protein] -> Nicotinamide adenine dinucleotide + Hexanoyl-ACP (n-C6:0ACP)  (cytosol)

61. Enoyl-[acyl-carrier-protein] reductase (NADPH) (n-C6:0), EC 2.3.1.86
   H+ + Nicotinamide adenine dinucleotide phosphate - reduced + Trans-Hex-2-enoyl-[acyl-carrier protein] -> Nicotinamide adenine dinucleotide phosphate + Hexanoyl-ACP (n-C6:0ACP)  (cytosol)

62. Enoyl-[acyl-carrier-protein] reductase (NADPH) (n-C8:0), EC 2.3.1.86
   H+ + Nicotinamide adenine dinucleotide phosphate - reduced + Trans-Oct-2-enoyl-[acyl-carrier protein] -> Nicotinamide adenine dinucleotide phosphate + Octanoyl-ACP (n-C8:0ACP)  (cytosol)

63. Ethanolamine ammonia-lyase, EC 4.3.1.7
   Ethanolamine -> Ammonium + Acetaldehyde  (cytosol)

64. Fatty-acid-CoA thioesterase (decanoate), EC 3.1.2.2
   Decanoyl-CoA (n-C10:0CoA) + H2O -> H+ + Coenzyme A + Decanoate (n-C10:0)  (cytosol)

65. Fatty-acid-CoA thioesterase (dodecanoate), EC 3.1.2.2
   Dodecanoyl-CoA (n-C12:0CoA) + H2O -> Dodecanoate (n-C12:0) + H+ + Coenzyme A  (cytosol)

66. Fatty-acid-CoA thioesterase (hexanoate)
   H2O + Hexanoyl-CoA (n-C6:0CoA) -> Hexanoate (n-C6:0) + H+ + Coenzyme A  (cytosol)

67. Fatty-acid-CoA ligase (tetradecanoate transport via vectoral Co-A coupling)
   ATP C10H12N5O13P3 [cytosol] + Coenzyme A [cytosol] + H+ [periplasm] + Tetradecanoate (n-C14:0) [periplasm] -> H+ [cytosol] + Tetradecanoyl-CoA (n-C14:0CoA) [cytosol] + Diphosphate [cytosol] + AMP C10H12N5O7P [cytosol]

68. Fatty-acid-CoA thioesterase (tetradecanoate), EC 3.1.2.2
   H2O + Tetradecanoyl-CoA (n-C14:0CoA) -> H+ + Tetradecanoate (n-C14:0) + Coenzyme A  (cytosol)

69. Fatty-acid-CoA ligase (tetradecenoate transport via vectoral Co-A coupling)
   ATP C10H12N5O13P3 [cytosol] + Coenzyme A [cytosol] + H+ [periplasm] + Tetradecenoate (n-C14:1) [periplasm] -> Tetradecenoyl-CoA (n-C14:1CoA) [cytosol] + H+ [cytosol] + Diphosphate [cytosol] + AMP C10H12N5O7P [cytosol]

70. Fatty-acid-CoA thioesterase (tetradecenoate)
   H2O + Tetradecenoyl-CoA (n-C14:1CoA) -> H+ + Tetradecenoate (n-C14:1) + Coenzyme A  (cytosol)

71. Fatty-acid-CoA ligase (hexadecanoate transport via vectoral Co-A coupling)
   ATP C10H12N5O13P3 [cytosol] + Coenzyme A [cytosol] + H+ [periplasm] + Hexadecanoate (n-C16:0) [periplasm] -> H+ [cytosol] + Palmitoyl-CoA (n-C16:0CoA) [cytosol] + Diphosphate [cytosol] + AMP C10H12N5O7P [cytosol]

72. Fatty-acid-CoA thioesterase (hexadecanoate), EC 3.1.2.2, 3.1.2.22
   H2O + Palmitoyl-CoA (n-C16:0CoA) -> H+ + Hexadecanoate (n-C16:0) + Coenzyme A  (cytosol)

73. Fatty-acid-CoA ligase (hexadecenoate transport via vectoral Co-A coupling)
   ATP C10H12N5O13P3 [cytosol] + Coenzyme A [cytosol] + H+ [periplasm] + Hexadecenoate (n-C16:1) [periplasm] -> H+ [cytosol] + Hexadecenoyl-CoA (n-C16:1CoA) [cytosol] + Diphosphate [cytosol] + AMP C10H12N5O7P [cytosol]

74. Fatty-acid-CoA thioesterase (hexadecenoate)
   H2O + Hexadecenoyl-CoA (n-C16:1CoA) -> H+ + Hexadecenoate (n-C16:1) + Coenzyme A  (cytosol)

75. Fatty-acid-CoA ligase (octadecanoate transport via vectoral Co-A coupling)
   ATP C10H12N5O13P3 [cytosol] + Coenzyme A [cytosol] + H+ [periplasm] + Octadecanoate (n-C18:0) [periplasm] -> Stearoyl-CoA (n-C18:0CoA) [cytosol] + H+ [cytosol] + Diphosphate [cytosol] + AMP C10H12N5O7P [cytosol]

76. Fatty-acid-CoA thioesterase (octadecanoate), EC 3.1.2.2
   H2O + Stearoyl-CoA (n-C18:0CoA) -> H+ + Octadecanoate (n-C18:0) + Coenzyme A  (cytosol)

77. Fatty-acid-CoA ligase (octadecenoate transport via vectoral Co-A coupling)
   ATP C10H12N5O13P3 [cytosol] + Coenzyme A [cytosol] + H+ [periplasm] + Octadecenoate (n-C18:1) [periplasm] -> H+ [cytosol] + Octadecenoyl-CoA (n-C18:1CoA) [cytosol] + Diphosphate [cytosol] + AMP C10H12N5O7P [cytosol]

78. Fatty-acid-CoA thioesterase (octadecenoate)
   H2O + Octadecenoyl-CoA (n-C18:1CoA) -> H+ + Octadecenoate (n-C18:1) + Coenzyme A  (cytosol)

79. Fatty-acid-CoA ligase (octanoate transport via vectoral Co-A coupling)
   ATP C10H12N5O13P3 [cytosol] + Coenzyme A [cytosol] + H+ [periplasm] + Octanoate (n-C8:0) [periplasm] -> Octanoyl-CoA (n-C8:0CoA) [cytosol] + H+ [cytosol] + Diphosphate [cytosol] + AMP C10H12N5O7P [cytosol]

80. Fatty-acid-CoA thioesterase (octanoate)
   H2O + Octanoyl-CoA (n-C8:0CoA) -> H+ + Octanoate (n-C8:0) + Coenzyme A  (cytosol)

81. Glucosamine-1-phosphate N-acetyltransferase, EC 2.3.1.157, 2.3.1.4
   Acetyl-CoA + D-Glucosamine 1-phosphate -> H+ + N-Acetyl-D-glucosamine 1-phosphate + Coenzyme A  (cytosol)

82. UTP-glucose-1-phosphate uridylyltransferase (irreversible), EC 2.7.7.64, 2.7.7.9
   D-Glucose 1-phosphate + H+ + UTP C9H11N2O15P3 -> UDPglucose + Diphosphate  (cytosol)

83. UDPglucose 6-dehydrogenase, EC 1.1.1.22
   H2O + 2 Nicotinamide adenine dinucleotide + UDPglucose -> 3 H+ + UDP-D-glucuronate + 2 Nicotinamide adenine dinucleotide - reduced  (cytosol)

84. Glutamine-fructose-6-phosphate transaminase, EC 2.6.1.16
   D-Fructose 6-phosphate + gln-L -> glu-L + D-Glucosamine 6-phosphate  (cytosol)

85. Phosphoglucosamine mutase, EC 5.4.2.10
   D-Glucosamine 1-phosphate <-> D-Glucosamine 6-phosphate  (cytosol)

86. DTDP-4-amino-4,6-dideoxy-D-glucose transaminase, EC 2.6.1.59
   DTDP-4-dehydro-6-deoxy-D-glucose + glu-L -> 2-Oxoglutarate + DTDP-4-amino-4,6-dideoxy-D-galactose  (cytosol)

87. DTDP-4-amino-4,6-dideoxy-D-glucose acetyltransferase, EC 2.3.1.210
   Acetyl-CoA + DTDP-4-amino-4,6-dideoxy-D-galactose -> H+ + Coenzyme A + DTDP-4-acetamido-4,6-dideoxy-D-galactose  (cytosol)

88. Mannose-1-phosphate guanylyltransferase (GDP), EC 2.7.7.22
   GDP C10H12N5O11P2 + H+ + D-Mannose 1-phosphate -> Phosphate + GDP-D-mannose  (cytosol)

89. GDP-D-mannose dehydratase, EC 4.2.1.47
   GDP-D-mannose -> GDP-4-dehydro-6-deoxy-D-mannose + H2O  (cytosol)

90. GDP-4-dehydro-6-deoxy-D-mannose epimerase, EC 5
   GDP-4-dehydro-6-deoxy-D-mannose -> GDP-4-oxo-L-fucose  (cytosol)

91. GDP-4-oxo-L-fucose reductase, EC 1.1.1.271
   GDP-4-oxo-L-fucose + H+ + Nicotinamide adenine dinucleotide phosphate - reduced -> Nicotinamide adenine dinucleotide phosphate + GDP-L-fucose  (cytosol)

92. Myo-inositol 1-phosphatase, EC 3.1.3.25
   H2O + mi1p-D -> Myo-Inositol + Phosphate  (cytosol)

93. DTDPglucose 4,6-dehydratase, EC 4.2.1.46
   DTDPglucose -> H2O + DTDP-4-dehydro-6-deoxy-D-glucose  (cytosol)

94. DTDP-4-dehydrorhamnose 3,5-epimerase, EC 5.1.3.13
   DTDP-4-dehydro-6-deoxy-D-glucose -> DTDP-4-dehydro-6-deoxy-L-mannose  (cytosol)

95. UDP-N-acetylglucosamine 2-epimerase, EC 5.1.3.14
   UDP-N-acetyl-D-glucosamine <-> UDP-N-acetyl-D-mannosamine  (cytosol)

96. UDP-N-acetyl-D-mannosamine oxidoreductase, EC 1.1.1.336
   H2O + 2 Nicotinamide adenine dinucleotide + UDP-N-acetyl-D-mannosamine -> 3 H+ + UDP-N-acetyl-D-mannosaminouronate + 2 Nicotinamide adenine dinucleotide - reduced  (cytosol)

97. UDP-N-acetylmuramoyl-L-alanine synthetase, EC 6.3.2.8
   ala-L + ATP C10H12N5O13P3 + UDP-N-acetylmuramate -> ADP C10H12N5O10P2 + H+ + Phosphate + UDP-N-acetylmuramoyl-L-alanine  (cytosol)

98. UDP-N-acetylmuramoyl-L-alanyl-D-glutamate synthetase, EC 6.3.2.9
   ATP C10H12N5O13P3 + glu-D + UDP-N-acetylmuramoyl-L-alanine -> UDP-N-acetylmuramoyl-L-alanyl-D-glutamate + ADP C10H12N5O10P2 + H+ + Phosphate  (cytosol)

99. Undecaprenyl-diphosphatase (periplasm)
   H2O + Undecaprenyl diphosphate -> Phosphate + Undecaprenyl phosphate + H+  (periplasm)

Subsystem: Cell Envelope Biosynthesis